KBase model GCF_000525655.1: Fructose and mannose metabolism
Organism: Corynebacterium falsenii DSM 44353
3 reactions and 4 genes.
The model file names no subsystems; reactions are grouped by the subsystem or pathway that their identifiers have in BiGG, VMH, KEGG or MetaCyc, so a group may be only a fragment of its pathway.

reaction | equation | compartment | EC | gene rule | PMID
D-sorbitol-6-phosphate:NAD 2-oxidoreductase | NAD + Sorbitol 6-phosphate ⇌ NADH + H+ + D-fructose-6-phosphate | cytosol | 1.1.1.140 | BI88_RS11260 | -
D-Fructose 1-phosphate D-glyceraldehyde-3-phosphate-lyase | D-fructose-1-phosphate ⇌ Glycerone-phosphate + D-Glyceraldehyde | cytosol | 4.1.2.13 | BI88_RS01275 | -
D-Mannose 6-phosphate 1,6-phosphomutase | D-mannose-6-phosphate ⇌ D-Mannose1-phosphate | cytosol | 5.4.2.8 | BI88_RS08755 and BI88_RS08995 | -